Oxidative phosphorylation in Homo sapiens
Subsystem of blankName (saracardoso/Metabolic_Models), a genome-scale metabolic model of Homo sapiens. It holds 10 reactions and 100 genes.

1. MAR03975, EC 3.6.1.1
   H2O + PPi → H+ + 2 Pi  (endoplasmic reticulum)
   Genes: LHPP or PPA2 or PRUNE1 or PPA1
   Evidence: PMID 10542310, 16300924

2. MAR03977, EC 3.6.1.1
   H2O + PPi → H+ + 2 Pi  (cytosol)
   Genes: LHPP or PPA2 or PRUNE1 or PPA1
   Evidence: PMID 10542310, 16300924 Closed in the default model.

3. MAR03979, EC 3.6.1.1
   H2O + PPi → H+ + 2 Pi  (peroxisome)
   Genes: LHPP or PPA2 or PRUNE1 or PPA1
   Evidence: PMID 10542310, 16300924 Closed in the default model.

4. MAR06911, EC 1.5.5.1
   FADH2 + ubiquinone ⇌ FAD + ubiquinol  (mitochondria)
   Genes: ETFB or ETFA or SDHC or ETFDH

5. MAR06912, EC 3.6.1.1
   H2O + PPi → H+ + 2 Pi  (mitochondria)
   Genes: LHPP or PPA2 or PRUNE1 or PPA1
   Evidence: PMID 10542310, 16300924

6. MAR06916, EC 3.6.1.3, 3.6.1.5, 3.6.3.1, 3.6.3.10, 3.6.3.14, 3.6.3.8, 3.6.3.9, 3.6.4.3, 3.6.4.4, 3.6.4.6, 3.6.4.12, 3.6.4.13
   ADP [mitochondria] + Pi [mitochondria] + 3 H+ [inner mitochondria] → ATP [mitochondria] + 2 H+ [mitochondria] + H2O [mitochondria]
   Genes: ATP5F1D and ATP5F1B and ATP5PB and ATP5F1E and ATP5MC2 and ATP5F1A and ATP5MC3 and ATP5PF and ATP5MJ and ATP5MC1 and ATP5F1C and ATP5MG and ATP5PD and ATP5ME and ATP5MK and MT-ATP6 and MT-ATP8 and ATP5MF and ATP5PO
   Evidence: PMID 2687158

7. MAR06921, EC 1.6.5.3
   5 H+ [mitochondria] + NADH [mitochondria] + ubiquinone [mitochondria] → NAD+ [mitochondria] + ubiquinol [mitochondria] + 4 H+ [inner mitochondria]
   Genes: NDUFAB1 and NDUFS1 and NDUFB4 and NDUFB2 and NDUFB7 and NDUFC1 and NDUFS8 and NDUFS7 and NDUFB3 and NDUFA8 and NDUFA1 and NDUFA5 and NDUFA10 and NDUFA2 and NDUFB5 and NDUFA9 and NDUFB10 and NDUFS6 and NDUFB11 and NDUFB9 and NDUFC2 and NDUFS2 and NDUFV3 and NDUFS4 and NDUFB6 and NDUFB8 and NDUFV1 and NDUFS5 and NDUFA3 and NDUFA11 and NDUFV2 and NDUFB1 and NDUFA12 and NDUFA6 and NDUFA13 and COXFA4 and MT-ND6 and MT-ND2 and MT-ND5 and MT-ND3 and MT-ND4 and MT-ND1 and MT-ND4L and NDUFS3
   Evidence: PMID 8443209

8. MAR06914, EC 1.9.3.1
   4 ferrocytochrome C [mitochondria] + 8 H+ [mitochondria] + O2 [mitochondria] → 4 ferricytochrome C [mitochondria] + 2 H2O [mitochondria] + 4 H+ [inner mitochondria]
   Genes: COX6A1 and COX7A2 and COX6B1 and COX7C and COX4I2 and COX4I1 and COX7B and COX5B and COX6A2 and COX6B2 and COX7A1 and COX6C and COX7B2 and COX8A and COX5A and COX8C and MT-CO2 and MT-CO1 and MT-CO3
   Evidence: PMID 3030416

9. MAR06918, EC 1.10.2.2
   2 ferricytochrome C [mitochondria] + 2 H+ [mitochondria] + ubiquinol [mitochondria] → 2 ferrocytochrome C [mitochondria] + ubiquinone [mitochondria] + 4 H+ [inner mitochondria]
   Genes: UQCRC1 and UQCR11 and UQCRC2 and UQCRB and UQCRQ and UQCRFS1 and UQCRH and CYC1 and UQCR10 and MT-CYB
   Evidence: PMID 459885

10. CYOOm3i (MAR13081)
   4 ferrocytochrome C [mitochondria] + 7.92 H+ [mitochondria] + O2 [mitochondria] → 4 ferricytochrome C [mitochondria] + 1.96 H2O [mitochondria] + 0.02 O2- [mitochondria] + 4 H+ [inner mitochondria]
   Genes: COX6A1 and COX7A2 and COX6B1 and COX7C and COX4I2 and COX4I1 and COX7B and COX5B and COX6A2 and COX6B2 and COX7A1 and COX6C and COX7B2 and COX8A and COX5A and COX8C and MT-CO2 and MT-CO1 and MT-CO3 Closed in the default model.

Genes: LHPP, PPA2, PRUNE1, PPA1, ETFB, ETFA, SDHC, ETFDH, COX6A1, COX7A2, COX6B1, COX7C, COX4I2, COX4I1, COX7B, COX5B, COX6A2, COX6B2, COX7A1, COX6C, COX7B2, COX8A, COX5A, COX8C, MT-CO2, MT-CO1, MT-CO3, ATP5F1D, ATP5F1B, ATP5PB, ATP5F1E, ATP5MC2, ATP5F1A, ATP5MC3, ATP5PF, ATP5MJ, ATP5MC1, ATP5F1C, ATP5MG, ATP5PD, ATP5ME, ATP5MK, MT-ATP6, MT-ATP8, ATP5MF, ATP5PO, UQCRC1, UQCR11, UQCRC2, UQCRB, UQCRQ, UQCRFS1, UQCRH, CYC1, UQCR10, MT-CYB, NDUFAB1, NDUFS1, NDUFB4, NDUFB2, NDUFB7, NDUFC1, NDUFS8, NDUFS7, NDUFB3, NDUFA8, NDUFA1, NDUFA5, NDUFA10, NDUFA2, NDUFB5, NDUFA9, NDUFB10, NDUFS6, NDUFB11, NDUFB9, NDUFC2, NDUFS2, NDUFV3, NDUFS4, NDUFB6, NDUFB8, NDUFV1, NDUFS5, NDUFA3, NDUFA11, NDUFV2, NDUFB1, NDUFA12, NDUFA6, NDUFA13, COXFA4, MT-ND6, MT-ND2, MT-ND5, MT-ND3, MT-ND4, MT-ND1, MT-ND4L, NDUFS3